Lactobacillus paracasei strain DPC4206 (Tjmoutinho/Lactobacillus): Exchange and demand reactions
Organism: Lacticaseibacillus paracasei
107 reactions.

Boundary reactions, extracellular, both ways: H+; L-methionine R-oxide; Pb; Glycine; L-alanylglycine; ala-L-Thr-L; ala-L-glu-L; Salicin; Cd2+; GLUM; D-Fructose; Glycerol-3-phosphate; H2O; Cu2+; D-Mannitol; Cys-Gly; GLCN; NH3; hexanesulfonate; Fe2+; Maltose; Glycerol; Gly-Met; Phosphate; L-Methionine; Choline sulfate; Zn2+; Choline; ala-L-asp-L; Sucrose; Melibiose; ethanesulfonate; Dulcose; Taurine; 2-keto-3-deoxygluconate; Gly-Phe; D-Serine; L-Serine; Xylose; D-Methionine; N-Acetyl-D-glucosamine; Butyro-betaine; Gly-Cys; Ursin; LACT; XAN; Gly-Gln; Riboflavin; Amylotriose; Sorbitol; D-Alanine; Mg; D-Mannose; Thyminose; Isethionate; butanesulfonate; L-Lysine; BET; Gly-Tyr; fe3; Na+; Mn2+; Co2+; ARSENOBETAINE; L-Methionine S-oxide; Hg2+; Ala-Leu; L-Cysteate; gly-asp-L; D-Glucose; MOPS; TRHL; D-Ribose; crotonobetaine; Sulfoacetate; gly-pro-L; Maltohexaose; Gly-Leu; O2; gly-glu-L; methanesulfonate; Ala-Gln; Uracil; L-Glutamine; met-L-ala-L; gly-asn-L; K+; Ala-His; Thiamin; CELB; L-Inositol; CO2; Heme; Menaquinone 7; Sulfate; Ca2+; L-Valine; Folate; Spermidine; Nicotinamide ribonucleotide; PAN; L-Arginine; ocdca; Cl-; L-Tryptophan; L-Isoleucine.

Boundary reactions, cytosol, both ways: Biomass.